Reactions with no subsystem in Gardnerella vaginalis
Subsystem of 2702.483 (emmamglass/bacterialvaginosis_interactions), a genome-scale metabolic model of Gardnerella vaginalis. It holds 106 reactions and 31 genes.
Identifiers like gvh:HMPREF9231_0350 are KEGG genes, often of other species, which seem to stand in for this genome's matching genes.

1. Fructokinase (rxn33497_c), EC 2.7.1.1, 2.7.1.4
   ATP + D-Fructose ⇌ D-fructose-6-phosphate + ADP + H+  (cytosol)
   Genes: gvh:HMPREF9231_0350

2. UTP:D-fructose-6-phosphate 1-phosphotransferase (rxn00556_c), EC 2.7.1.11
   UTP + D-fructose-6-phosphate ⇌ UDP + H+ + D-fructose-1,6-bisphosphate  (cytosol)

3. Monocarboxylic acid amide amidohydrolase (rxn06522_c), EC 3.5.1.4
   Monocarboxylic acid amide + H2O ⇌ Carboxylic acid + NH3  (cytosol)
   Genes: lagg:B0E33_10030

4. Pled (rxn26310_c), EC 2.7.7.65
   2 GTP ⇌ cdiGMP + 2 PPi + 2 H+  (cytosol)
   Genes: bmx:BMS_2753 or cap:CLDAP_13880 or pcay:FRD00_28285 or dto:TOL2_C38020 or mbu:Mbur_1899

5. dTDPglucose 4-epimerase (rxn32605_c), EC 5.1.3.2
   dTDPglucose ⇌ dTDP-galactose  (cytosol)
   Genes: gva:HMPREF0424_1119

6. ATP:N-acetyl-D-glucosamine 1-phosphotransferase (rxn15882_c), EC 2.7.1.162
   N-Acetyl-beta-D-glucosamine + ATP ⇌ 2-acetamido-2-deoxy-1-O-phosphonato-alpha-D-glucopyranose + ADP + H+  (cytosol)
   Genes: cgrn:4412665_01849 or mro:MROS_1678

7. R05617_c (rxn31476_c)
   14 Farnesylfarnesylgeraniol + 37 1-4-Dihydroxy-2-naphthoate ⇌ 47 2dmmq7 + 27 CO2 + 14 PPi + 135 H+  (cytosol)
   Genes: gvh:HMPREF9231_0993

8. (S)-2-Acetolactate pyruvate-lyase (carboxylating) (rxn34626_c), EC 2.2.1.6
   2-Hydroxyethyl-ThPP + Pyruvate ⇌ TPP + (2S)-2-hydroxy-2-methyl-3-oxobutanoate  (cytosol)
   Genes: gvg:HMPREF0421_20896

9. (S)-2-Aceto-2-hydroxybutanoate pyruvate-lyase (carboxylating) (rxn31792_c), EC 2.2.1.6
   2-Oxobutyrate + 2-Hydroxyethyl-ThPP ⇌ 2-Aceto-2-hydroxybutanoate + TPP  (cytosol)
   Genes: gvg:HMPREF0421_20896

10. 2-Acetolactate pyruvate-lyase (carboxylating) (rxn33391_c), EC 2.2.1.6
   Pyruvate + 2-Hydroxyethyl-ThPP ⇌ TPP + ALCTT  (cytosol)
   Genes: gvg:HMPREF0421_20896

11. Lumped Isoleucine Synthesis (rxn33937_c), EC 1.1.1.86, 4.2.1.9
   NADPH + H+ + 2-Aceto-2-hydroxybutanoate ⇌ H2O + NADP + 3MOP  (cytosol)

12. rxn44514_c
   (2R)-2,3-dihydroxy-3-methylbutanoate + NAD(P)+ ⇌ H+ + (2S)-2-hydroxy-2-methyl-3-oxobutanoate + NADH-P-OR-NOP  (cytosol)

13. Nitric Oxide,Nad(P)H:Oxygen Oxidoreductase (rxn20769_c), EC 1.14.12.17
   2 O2 + 2 NO + NADH-P-OR-NOP ⇌ H+ + 2 Nitrate + NAD(P)+  (cytosol)

14. Nitrite:Nitrite Oxidoreductase (rxn16597_c), EC 1.7.6.1
   3 Nitrite ⇌ 2 NO + H2O + H+ + Nitrate  (cytosol)

15. rxn40643_c, EC 1.14.14.47
   3 Reduced-flavodoxins + 4 O2 + 2 L-Arginine + 4 H+ ⇌ 3 Oxidized-flavodoxins + 4 H2O + 2 Citrulline + 2 NO  (cytosol)

16. 4-Aminobenzoate Hydroxylase (rxn18920_c), EC 1.14.13.27
   ABEE + O2 + 2 H+ + NADH-P-OR-NOP ⇌ H2O + CO2 + p-Aminophenol + NAD(P)+  (cytosol)

17. N-Acetylmuramoyl-Ala amidohydrolase (rxn02875_c), EC 3.5.1.28
   N-Acetylmuramoyl-Ala + H2O ⇌ N-Acetyl-D-muramoate + L-Alanine  (cytosol)
   Genes: aft:BBF96_05200 or aur:HMPREF9243_1865 or cth:Cthe_0605 or lpar:FAM21731_01288

18. aminopeptidase (ala-his) (rxn30239_c)
   L-ala-L-his + H2O ⇌ L-Histidine + L-Alanine  (cytosol)

19. Protein biosynthesis (protein_rxn)
   0.5 L-Asparagine + 0.5 L-Alanine + 0.25 L-Arginine + 0.5 L-Aspartate + 0.05 L-Cysteine + 0.25 L-Glutamine + 0.5 L-Glutamate + 0.5 Glycine + 0.05 L-Histidine + 0.5 L-Isoleucine + 0.5 L-Leucine + 0.5 L-Lysine + 0.25 L-Methionine + 0.5 L-Phenylalanine + 0.25 L-Proline + 0.5 L-Serine + 0.5 L-Threonine + 0.05 L-Tryptophan + 0.25 L-Tyrosine + 0.5 L-Valine + H2O + 20 ATP → Protein biosynthesis + 20 ADP + 20 Phosphate  (cytosol)

20. Biomass Reaction (biomass_GmPos)
   0.4 Protein biosynthesis + 0.15 RNA transcription + 0.05 DNA replication + 0.05 Lipid + 0.2 Cell Wall polymer + 0.2 Cofactor Pool + 20 H2O + 20 ATP → Biomass + 20 ADP + 20 Phosphate  (cytosol)

21. aminopeptidase (ala-gln) (rxn30241_c)
   L-ala-L-gln + H2O ⇌ L-Alanine + L-Glutamine  (cytosol)

22. aminopeptidase (ala-leu) (rxn30240_c)
   L-ala-L-leu + H2O ⇌ L-Alanine + L-Leucine  (cytosol)

23. aminopeptidase (met-ala) (rxn30247_c)
   L-met-L-ala + H2O ⇌ L-Alanine + L-Methionine  (cytosol)

24. Os03g0599800 protein (rxn21936_c), EC 5.4.99.30
   UDP-L-arabinofuranose ⇌ UDP-L-arabinose  (cytosol)
   Genes: lacy:A4V08_23345

25. Se-Adenosylselenohomocysteine hydrolase (rxn03378_c), EC 3.3.1.1
   Se-Adenosylselenohomocysteine + H2O ⇌ Selenohomocysteine + Adenosine  (cytosol)
   Genes: gvh:HMPREF9231_1173

26. O3-Acetyl-L-serine acetate-lyase (adding hydrogen sulfide) (rxn33241_c), EC 2.5.1.47, 2.5.1.49
   H2S2O3 + O-Acetyl-L-serine + trdrd ⇌ Acetate + Sulfite + L-Cysteine + H+ + trdox  (cytosol)
   Genes: pfla:Pflav_073950

27. Hydrogen Sulfide Nadp Oxidoreductase (rxn31408_c)
   3 H2O + NADP + H2S ⇌ NADPH + 5 H+ + Sulfite  (cytosol)

28. biotin synthase (ala-L producing) (rxn10089_c)
   Dethiobiotin + L-Cysteine → BIOT + L-Alanine + 2 H+  (cytosol)

29. Cofactor Pool (cofactor_rxn)
   0.005 BIOT + 0.005 PAN + 0.005 Pyridoxol + 0.005 Folate + 0.005 Nicotinamide + 0.005 ABEE + 0.005 Riboflavin + 0.005 Thiamin + 0.005 Co2+ + 0.005 Mn2+ + 0.005 Mg + 0.005 Na+ + 0.005 Ca2+ + 0.005 Fe2+ + 0.005 K+ + 0.005 Cl- + 0.005 Acetyl-CoA + 0.0005 CoA + 0.0005 FAD + 0.005 NAD + 0.005 NADH + 0.005 NADP + 0.005 NADPH + 0.005 ATP + 0.005 ADP + 0.5 Phosphate + 0.005 PPi + 0.005 GTP + 0.005 GDP → Cofactor Pool  (cytosol)

30. Atp:L-Selenomethione S-Adenosyltransferase (rxn03264_c), EC 2.5.1.6
   Selenomethionine + H2O + ATP ⇌ Se-Adenosylselenomethionine + Phosphate + PPi + H+  (cytosol)
   Genes: gvh:HMPREF9231_0802

31. ATP:adenylylsulfate 3'-phosphotransferase (rxn03372_c), EC 2.7.1.25
   Adenylylselenate + ATP ⇌ 3'-Phosphoadenylylselenate + ADP + H+  (cytosol)
   Genes: gak:X907_0578 or rpe:RPE_1761

32. rxn11637 (rxn11637_c)
   NADPH + 3'-Phosphoadenylylselenate ⇌ NADP + Adenosine 3-5-bisphosphate + H+ + Selenite  (cytosol)

33. 3'(2'),5'-BISPHOSPHATE-NUCLEOTIDASE-RXN (rxn32810_c), EC 3.1.3.7
   Adenosine 3-5-bisphosphate + H2O → Phosphate + AMP  (cytosol)
   Genes: kst:KSMBR1_2007 or gvg:HMPREF0421_20492 or dal:Dalk_2742

34. Hydrogen selenide:NADP+ oxidoreductase (rxn06418_c), EC 1.8.1.2
   3 H2O + 3 NADPH + Selenide ⇌ 3 NADP + 10 H+ + Selenite  (cytosol)

35. Alpha-Amylase, Amy3, Putative / 1,4-Alpha-D-Glucan Glucanohydrolase, Putative (rxn31228_c), EC 3.2.1.1
   Starch ⇌ Dextrin  (cytosol)
   Genes: gvg:HMPREF0421_20243

36. tRNA-guanine:queuine tRNA-ribosyltransferase (rxn06485_c), EC 2.4.2.29
   Base Q + tRNA guanine ⇌ tRNA queuine + Guanine  (cytosol)
   Genes: gvh:HMPREF9231_0066

37. CTP:tRNA cytidylyltransferase (rxn16221_c), EC 2.7.7.72
   tRNA with a 3' cytidine + CTP ⇌ tRNA with a 3' CC + PPi + H+  (cytosol)
   Genes: scd:Spica_1403

38. ATP:tRNA adenylyltransferase (rxn16223_c), EC 2.7.7.72
   tRNA with a 3' CC + ATP ⇌ tRNA with a 3' CCA end + PPi + H+  (cytosol)
   Genes: scd:Spica_1403

39. fatty-acid--CoA ligase (n-C24:0), peroxisomal (rxn09446_c)
   tetracosanoate + ATP + CoA → Lignoceroyl-CoA + PPi + AMP + H+  (cytosol)

40. fatty acid oxidation (tetradecansoyl-CoA), peroxisomal (rxn09463_c)
   3 H2O + 3 NAD + 3 O2 + 3 CoA + Lignoceroyl-CoA ⇌ 3 NADH + 3 Acetyl-CoA + 3 H2O2 + 3 H+ + strcoa  (cytosol)

41. Fatty acid oxidation (octadecenoate) (rxn10643_c)
   octadecenoate + 8 H2O + ATP + 8 NAD + 9 CoA + 7 FAD ⇌ 7 FADH2 + 8 NADH + PPi + AMP + 9 Acetyl-CoA + 9 H+  (cytosol)

42. Fatty acid oxidation (double bond on odd num. carbon), peroxisomal (rxn09467_c)
   Octadecenoyl-CoA + 8 H2O + 8 NAD + 7 O2 + 8 CoA ⇌ 8 NADH + 9 Acetyl-CoA + 7 H2O2 + 9 H+  (cytosol)

43. Threonine dehydrogenase (rxn13847_c)
   Acetyl-CoA + Glycine + H2 → CoA + L-Threonine  (cytosol)

44. Lumped Ornithine Synthesis (rxn33990_c), EC 1.2.1.38, 2.3.1.11, 2.6.1.11
   H2O + ATP + NADPH + Acetyl-CoA + 2 L-Glutamate → 2,5-Diaminopentanoate + NADP + ADP + Phosphate + CoA + 2-Oxoglutarate + Acetate  (cytosol)

45. ornithine carbamoyltransferase (rxn30043_c), EC 2.1.3.3
   Carbamoylphosphate + 2,5-Diaminopentanoate → Phosphate + H+ + Citrulline  (cytosol)

46. Fatty acid oxidation (double bond on odd num. carbon), peroxisomal (rxn09471_c)
   Tetradecenoyl-CoA + 6 H2O + 6 NAD + 5 O2 + 6 CoA ⇌ 6 NADH + 7 Acetyl-CoA + 5 H2O2 + 7 H+  (cytosol)

47. stearoyl-CoA desaturase (n-C18:0CoA -> n-C18:1CoA) (rxn09458_c)
   strcoa + NADPH + O2 + 2 H+ ⇌ 2 H2O + NADP + Octadecenoyl-CoA  (cytosol)

48. fatty-acid--CoA ligase (octadecenoate) (rxn09448_c)
   ATP + CoA + octadecenoate ⇌ PPi + AMP + Octadecenoyl-CoA  (cytosol)

49. Malonyl Coa 4 Coumaroyl Coa Malonyltransferase Cyclizing (rxn31420_c)
   27 4-Coumaroyl-CoA + 38 H+ + 31 Malonyl-CoA ⇌ 21 Isosalipurpol + 58 CoA + 21 CO2  (cytosol)

50. Phospholipase A1 (phosphatidylglycerol, n-C18:0) (periplasm) (rxn09142_c), EC 3.1.1.32
   Phosphatidylglycerol dioctadecanoyl + H2O ⇌ ocdca + 2-Acyl-sn-glycero-3-phosphoglycerol octadecanoyl + H+  (cytosol)

51. Lysophospholipase L2 (2-acylglycerophosphoglycerol, n-C18:0) (rxn08850_c), EC 3.1.1.5
   H2O + 2-Acyl-sn-glycero-3-phosphoglycerol octadecanoyl ⇌ H+ + ocdca + Glycerophosphoglycerol  (cytosol)

52. Lysophospholipase L1 (2-acylglycerophosphoglycerol, n-C16:0) (periplasm) (rxn08813_c), EC 3.1.1.5
   1-Acyl-sn-glycero-3-phosphoglycerol hexadecanoyl + H2O ⇌ Glycerophosphoglycerol + H+ + Palmitate  (cytosol)

53. Phospholipase A2 (phosphatidylglycerol, n-C16:0) (periplasm) (rxn09161_c), EC 3.1.1.4
   H2O + Phosphatidylglycerol dihexadecanoyl ⇌ 1-Acyl-sn-glycero-3-phosphoglycerol hexadecanoyl + H+ + Palmitate  (cytosol)

54. Vanillin: NAD oxidoreductase (34dhbald) (rxn12681_c), EC 1.2.1.67
   H2O + NAD + Protocatechualdehyde ⇌ Protocatechuate + NADH + 2 H+  (cytosol)

55. Phosphatidylglycerol synthase (n-C14:0) (rxn09109_c), EC 2.7.8.5
   CDP-1,2-ditetradecanoylglycerol + Glycerol-3-phosphate ⇌ Phosphatidylglycerophosphate ditetradecanoyl + CMP  (cytosol)

56. Lipid composition (lipid_rxn)
   0.005 Phosphatidylglycerophosphate ditetradecanoyl + 0.005 Phosphatidylglycerophosphate dihexadecanoyl + 0.005 Phosphatidylglycerol dioctadecanoyl + 0.005 Diglucosyl-1,2 dipalmitoylglycerol + 0.005 Diglucosyl-1,2 dimyristoylglycerol + 0.005 Monoglucosyl-1,2 dipalmitoylglycerol + 0.005 Monoglucosyl-1,2 dimyristoylglycerol → Lipid  (cytosol)

57. Pyridoxal 5'-Phosphate Synthase (Glutamine Hydrolyzing) (rxn23024_c), EC 4.3.3.6
   NH3 + ribose-5-phosphate + Glyceraldehyde3-phosphate → Pyridoxal phosphate + 4 H2O + Phosphate + H+  (cytosol)

58. UDP-N-acetylmuramate:L-alanyl-gamma-D-glutamyl-meso-diaminopimelate-D-alanine ligase (rxn09360_c)
   L-alanine-D-glutamate-meso-2,6-diaminoheptanedioate-D-alanine + ATP + UDP-MurNAc ⇌ UDP-N-acetylmuramoyl-L-alanyl-D-gamma-glutamyl-meso-2,6-diaminopimelate-D-alanine + ADP + Phosphate + H+  (cytosol)

59. UDP-N-acetylmuramoyl-L-alanyl-D-gamma-glutamyl-meso-2,6-diaminopimelate-D-alanine L,D-carboxypeptidase (rxn09359_c)
   UDP-N-acetylmuramoyl-L-alanyl-D-gamma-glutamyl-meso-2,6-diaminopimelate-D-alanine + H2O ⇌ D-Alanine + UDP-N-acetylmuramoyl-L-alanyl-D-gamma-glutamyl-meso-2-6-diaminopimelate  (cytosol)

60. diacylglycerol kinase (n-C14:0) (rxn08295_c), EC 2.7.1.107
   1,2-Diacyl-sn-glycerol ditetradecanoyl + ATP ⇌ 1,2-ditetradecanoyl-sn-glycerol 3-phosphate + ADP  (cytosol)

61. CDP-Diacylglycerol pyrophostatase (n-C14:0) (rxn08200_c), EC 3.6.1.26
   CDP-1,2-ditetradecanoylglycerol + H2O ⇌ CMP + H+ + 1,2-ditetradecanoyl-sn-glycerol 3-phosphate  (cytosol)

62. 1-tetradecanoyl-sn-glycerol 3-phosphate O-acyltransferase (n-C14:0) (rxn08084_c), EC 2.3.1.51
   1-tetradecanoyl-sn-glycerol 3-phosphate + H+ + Myristoyl-ACP ⇌ 1,2-ditetradecanoyl-sn-glycerol 3-phosphate + ACP  (cytosol)

63. RXN-5741 (rxn24110_c), EC 6.2.1.20, 6.2.1.47
   octanoate + ATP + ACP ⇌ PPi + AMP + H+ + Octanoyl-ACP  (cytosol)

64. glycerol-3-phosphate acyltransferase (C14:0) (rxn08547_c), EC 2.3.1.15
   Glycerol-3-phosphate + Myristoyl-ACP ⇌ ACP + 1-tetradecanoyl-sn-glycerol 3-phosphate  (cytosol)

65. Glycerol-3-Phosphate: Acyl-Coa Acyltransferase (16:0) (rxn10202_c), EC 2.3.1.15
   H+ + Glycerol-3-phosphate + Palmitoyl-CoA ⇌ 1-hexadecanoyl-sn-glycerol 3-phosphate + CoA  (cytosol)

66. palmitoyl-1-acylglycerol-3-phosphate O-acyltransferase (rxn10211_c), EC 2.3.1.51
   Palmitoyl-CoA + 1-hexadecanoyl-sn-glycerol 3-phosphate ⇌ 1,2-dihexadecanoyl-sn-glycerol 3-phosphate + CoA  (cytosol)

67. diacylglycerol kinase (n-C16:0) (rxn34879_c), EC 2.7.1.107
   1,2-Diacyl-sn-glycerol dihexadecanoyl + ATP ⇌ ADP + 1,2-dihexadecanoyl-sn-glycerol 3-phosphate  (cytosol)

68. R08125 (rxn15721_c), EC 3.5.-.-
   Fructoselysine 6-phosphate + H2O ⇌ L-Lysine + 6-O-phosphonato-alpha-D-glucopyranose  (cytosol)

69. Glucose 6-Phosphate Dehydrogenase (G6P-A) (rxn35355_c), EC 1.1.1.49
   NADP + 6-O-phosphonato-alpha-D-glucopyranose ⇌ NADPH + H+ + 6-phospho-D-glucono-1-5-lactone  (cytosol)
   Genes: gvg:HMPREF0421_21326 or gva:HMPREF0424_0185

70. aminopeptidase (pro-gly) (rxn08133_c), EC 3.4.11.2
   L-Prolinylglycine + H2O → Glycine + 2 H+ + L-Proline  (cytosol)

71. Glycine:oxaloacetate aminotransferase (rxn00276_c), EC 2.6.1.35
   Oxaloacetate + Glycine ⇌ Glyoxalate + L-Aspartate  (cytosol)

72. L-aspartate oxidase (rxn13812_c)
   FAD + L-Aspartate + Glycerone-phosphate → 2 H2O + Phosphate + H+ + FADH2 + Quinolinate  (cytosol)

73. Nicotinate Nucleotide Pyrophosphate Phosphoribosyltransferase Carboxylating (rxn31437_c)
   3 Quinolinate + H+ + 5 PRPP → 6 PPi + 13 CO + 3 Nicotinate ribonucleotide  (cytosol)

74. L-Aspartate:ammonia ligase (ADP-forming) (rxn00339_c), EC 6.3.1.4
   ATP + NH3 + L-Aspartate → L-Asparagine + ADP + Phosphate + H+  (cytosol)

75. phosphatidylglycerol phosphate phosphatase (n-C16:0) (rxn09104_c), EC 3.1.3.27
   Phosphatidylglycerophosphate dihexadecanoyl + H2O ⇌ Phosphatidylglycerol dihexadecanoyl + Phosphate + H+  (cytosol)

76. Decaprenyl diphosphate synthase (rxn39069_c)
   7 Isopentenyldiphosphate + Farnesyldiphosphate ⇌ (E,E,E,E,E,E,E,Z,Z) Decaprenyl diphosphate + 7 PPi + 7 H+  (cytosol)

77. undecaprenyl-diphosphate synthase (rxn30323_c)
   (E,E,E,E,E,E,E,Z,Z) Decaprenyl diphosphate + Isopentenyldiphosphate ⇌ PPi + H+ + Bactoprenyl diphosphate  (cytosol)

78. rxn45467_c, EC 1.14.14.40
   2 O2 + L-Phenylalanine + 2 Red-NADPH-Hemoprotein-Reductases ⇌ N-Benzylformamide + 3 H2O + CO2 + 2 H+ + 2 Flavin  (cytosol)

79. DNA replication (dna_rxn)
   dATP + 0.5 dCTP + TTP + 0.5 dGTP + 4 ATP + H2O → DNA replication + 4 ADP + 4 Phosphate + PPi  (cytosol)

80. Teichoic acid biosynthesis (teichoicacid_rxn)
   N-Acetyl-beta-D-mannosaminyl-1,4-N-acetyl-D- glucosaminyldiphosphoundecaprenol + CDPglycerol → Teichoic acid + CMP  (cytosol)

81. Gram positive cell wall biosynthesis (GmPos_cellwall)
   0.05 Teichoic acid + 1.5 generic peptidoglycan (mass) → Cell Wall polymer  (cytosol)

82. Peptidoglycan synthesis (peptidoglycan_rxn)
   Undecaprenyl-diphospho-N-acetylmuramoyl-(N-acetylglucosamine)-L-alanyl-gamma-D-glutamyl-L-lysyl-D-alanyl-D-alanine + Undecaprenyl-diphospho-N-acetylmuramoyl--N-acetylglucosamine-L-ala-D-glu-meso-2-6-diaminopimeloyl-D-ala-D-ala + 4 ATP + H2O → generic peptidoglycan (mass) + Bactoprenyl diphosphate + 0.5 D-Alanine + 4 ADP + 4 Phosphate  (cytosol)

83. 5',5'''-P-1,P-4-tetraphosphate phosphorylase (rxn12854_c)
   ADP + GTP + H+ ⇌ H2O + Phosphate + AppppA  (cytosol)

84. ribose-phosphate pyrophosphokinase (rxn11267_c)
   ribose-5-phosphate + dATP ⇌ H+ + PRPP + dAMP  (cytosol)

85. acyl carrier protein synthase, mitochondrial (rxn09532_c)
   H2O + CoA → Adenosine 3-5-bisphosphate + 2 H+ + Phosphopantetheine  (cytosol)

86. pantetheine-4'-phosphate phosphohydrolase (rxn40478_c)
   H2O + Phosphopantetheine → Phosphate + Pantetheine  (cytosol)

87. rxn41598_c, EC 1.18.6.2
   40 H2O + 40 ATP + N2 + 12 Reduced-ferredoxins ⇌ 40 ADP + 40 Phosphate + 2 NH3 + 26 H+ + 3 H2 + 12 Oxidized-ferredoxins  (cytosol)

88. nitrogenase (rxn10580_c)
   8 ferredoxin (reduced) 2[4Fe-4S] + 32 H2O + 32 ATP + N2 ⇌ 8 ferredoxin (oxidized) 2[4Fe-4S] + 32 ADP + 32 Phosphate + 2 NH3 + 22 H+ + H2  (cytosol)

89. indolepyruvate ferredoxin oxidoreductase (phenylpyvurate) (rxn10562_c)
   CoA + Phenylpyruvate + 2 ferredoxin (oxidized) 2[4Fe-4S] ⇌ CO2 + H+ + Phenylacetyl-CoA + 2 ferredoxin (reduced) 2[4Fe-4S]  (cytosol)

90. (E)-Octaprenyl-Diphosphate:Isopentenyl-Diphosphate Octaprenyltranstransferase (rxn05028_c), EC 2.5.1.-, 2.5.1.84, 2.5.1.85
   Isopentenyldiphosphate + Farnesylfarnesylgeraniol → Solanesyl diphosphate + PPi + H+  (cytosol)

91. OPPSYN-RXN (rxn38904_c), EC 2.5.1.-
   Solanesyl diphosphate + Isopentenyldiphosphate → (2E,6E,10E,14E,18E,22E,26E,30E,34E)-3,7,11,15,19,23,27,31,35,39-decamethyltetraconta-2,6,10,14,18,22,26,30,34,38-decaen-1-yl diphosphate + PPi + H+  (cytosol)

92. undecaprenyl-diphosphate synthase (rxn30322_c)
   Isopentenyldiphosphate + (2E,6E,10E,14E,18E,22E,26E,30E,34E)-3,7,11,15,19,23,27,31,35,39-decamethyltetraconta-2,6,10,14,18,22,26,30,34,38-decaen-1-yl diphosphate → PPi + H+ + Bactoprenyl diphosphate  (cytosol)

93. Sodium Pump (rxn18910_c), EC 3.6.3.9, 7.2.2.l
   H2O [extracellular] + ATP [cytosol] + 2 K+ [extracellular] + 3 Na+ [extracellular] ⇌ 2 K+ [cytosol] + 3 Na+ [cytosol] + ADP [cytosol] + Phosphate [cytosol] + H+ [cytosol]

94. palmitoyl-UDP-glucosyltransferase (monoglucosyl) (rxn10280_c)
   UDP-glucose + 1,2-Diacyl-sn-glycerol dihexadecanoyl ⇌ UDP + Monoglucosyl-1,2 dipalmitoylglycerol  (cytosol)

95. palmitoyl-UDP-glucosyltransferase (diglucosyl) (rxn10271_c)
   Monoglucosyl-1,2 dipalmitoylglycerol + UDP-glucose ⇌ Diglucosyl-1,2 dipalmitoylglycerol + UDP  (cytosol)

96. protoporphyrinogen oxidase anaerobic (rxn13893_c)
   ProtoporphyrinogenIX ⇌ 6 H+ + Protoporphyrin  (cytosol)

97. Protoporphyrinogen oxidase (rxn28460_c), EC 1.3.3.4
   3 O2 + 6 H+ + ProtoporphyrinogenIX ⇌ 6 H2O + Protoporphyrin  (cytosol)

98. Urishiol Oxidase (rxn39004_c), EC 1.10.3.2
   O2 + 4 Catechol + Quinol → 2 H2O + H+ + 5 (4-hydroxyphenyl)oxidanyl  (cytosol)

99. rxn47401_c
   GTP + H+ + dTMP ⇌ dTDP + GDP  (cytosol)

100. myristoyl-UDP-glucosyltransferase (monoglucosyl) (rxn10281_c)
   UDP-glucose + 1,2-Diacyl-sn-glycerol ditetradecanoyl ⇌ UDP + Monoglucosyl-1,2 dimyristoylglycerol  (cytosol)

101. myristoyl-UDP-glucosyltransferase (diglucosyl) (rxn10272_c)
   Monoglucosyl-1,2 dimyristoylglycerol + UDP-glucose ⇌ Diglucosyl-1,2 dimyristoylglycerol + UDP  (cytosol)

102. RNA transcription (rna_rxn)
   0.5 CTP + 0.5 UTP + 2 ATP + 0.5 GTP + H2O → RNA transcription + 2 ADP + 2 Phosphate + PPi  (cytosol)

103. Aldehyde Dehydrogenase [Nad(P)+] (rxn36496_c), EC 1.2.1.5
   NADPH + octanoate → H2O + NADP + 6 H+ + alpha-Tolualdehyde  (cytosol)

104. phenylacetaldoxime hydrolase (rxn37732_c)
   NH3 + H2O2 + alpha-Tolualdehyde → (Z)-Phenylacetaldehyde oxime + 2 H2O + H+  (cytosol)

105. Cyanoglycoside glucohydrolase (rxn32425_c), EC 3.2.1.21
   Cyanoglycoside + H2O ⇌ Cyanohydrin + D-Glucose  (cytosol)
   Genes: now:GBF35_11770

106. UDPglucose:(S)-4-hydroxymandelonitrile beta-D-glucosyltransferase (rxn06822_c), EC 2.4.1.178, 2.4.1.63, 2.4.1.85
   UDP-glucose + Cyanohydrin ⇌ Cyanoglycoside + UDP  (cytosol)